One subsystem of Pseudomonas_E_qingdaonensis_S5_bc5__testmultiplegenomes.RAST.fbamodel (TheMEMOLab/SalmonMicrobialGenomeAtlas_SMGA), a genome-scale metabolic model of an organism or community that the file does not name: 3 reactions and 4 genes.
The model file names no subsystems; reactions are grouped by the subsystem or pathway that their identifiers have in BiGG, VMH, KEGG or MetaCyc, so a group may be only a fragment of its pathway.

- NAD + (R)-3-Hydroxybutanoate ⇌ NADH + H+ + Acetoacetate in the cytosol_0. 3 Hydroxybutanoate NAD plus oxidoreductase (EC 1.1.1.30), encoded by Pseudomonas_E_qingdaonensis_S5_bc5__testmultiplegenomes.RAST.CDS.2114.
- Succinyl-CoA + Acetoacetate ⇌ Succinate + Acetoacetyl-CoA in the cytosol_0. succinyl CoA acetoacetate CoA transferase (EC 2.8.3.5), encoded by Pseudomonas_E_qingdaonensis_S5_bc5__testmultiplegenomes.RAST.CDS.2488 or Pseudomonas_E_qingdaonensis_S5_bc5__testmultiplegenomes.RAST.CDS.2489.
- HMG-CoA ⇌ Acetyl-CoA + Acetoacetate in the cytosol_0. S 3 hydroxy 3 methylglutaryl CoA acetoacetate lyase acetyl CoA forming (EC 4.1.3.4), encoded by Pseudomonas_E_qingdaonensis_S5_bc5__testmultiplegenomes.RAST.CDS.2862.

Subsystem: Synthesis and degradation of ketone bodies